AGORA2 Providencia alcalifaciens RIMD 1656011: Glycerophospholipid metabolism
Organism: Providencia alcalifaciens RIMD 1656011
159 reactions and 27 genes.
Reactions are grouped by the subsystem they have in other AGORA2 strains.

reaction | equation | compartment | EC | gene rule | PMID
diacylglycerol kinase (n-C12:0) | 1,2-Diacyl-sn-glycerol (didodecanoyl, n-C12:0) + ATP => ADP + H+ + 1,2-didodecanoyl-sn-glycerol 3-phosphate | cytoplasm | 2.7.1.107 | HMPREF1565_RS03100 | -
CDP-diacylglycerol synthetase (n-C12:0) | CTP + H+ + 1,2-didodecanoyl-sn-glycerol 3-phosphate => CDP-1,2-didodecanoylglycerol + Diphosphate | cytoplasm | 2.7.7.41 | HMPREF1565_RS15790 or HMPREF1565_RS02325 | -
CDP-Diacylglycerol pyrophostatase (n-C12:0) | CDP-1,2-didodecanoylglycerol + H2O => CMP + 2 H+ + 1,2-didodecanoyl-sn-glycerol 3-phosphate | cytoplasm | 3.6.1.26 | HMPREF1565_RS18105 | -
Phosphatidylglycerol synthase (n-C12:0) | CDP-1,2-didodecanoylglycerol + Glycerol 3-phosphate => CMP + H+ + Phosphatidylglycerophosphate (didodecanoyl, n-C12:0) | cytoplasm | 2.7.8.5 | HMPREF1565_RS06705 | -
phosphatidylglycerol phosphate phosphatase (n-C14:0) | H2O + Phosphatidylglycerophosphate (didodecanoyl, n-C12:0) => Phosphatidylglycerol (didodecanoyl, n-C12:0) + phosphate | cytoplasm | 3.1.3.27 | HMPREF1565_RS08720 or HMPREF1565_RS14255 | -
Phosphatidylserine syntase (n-C12:0) | CDP-1,2-didodecanoylglycerol + L-serine => CMP + H+ + phosphatidylserine (didodecanoyl, n-C12:0) | cytoplasm | 2.7.8.8 | HMPREF1565_RS03945 | -
Phosphatidylserine decarboxylase (n-C12:0) | H+ + phosphatidylserine (didodecanoyl, n-C12:0) => CO2 + phosphatidylethanolamine (didodecanoyl, n-C12:0) | cytoplasm | 4.1.1.65 | HMPREF1565_RS18220 | -
diacylglycerol kinase (n-C14:0) | 1,2-Diacyl-sn-glycerol (ditetradecanoyl, n-C14:0) + ATP => ADP + H+ + 1,2-ditetradecanoyl-sn-glycerol 3-phosphate | cytoplasm | 2.7.1.107 | HMPREF1565_RS03100 | -
CDP-diacylglycerol synthetase (n-C14:0) | CTP + H+ + 1,2-ditetradecanoyl-sn-glycerol 3-phosphate => CDP-1,2-ditetradecanoylglycerol + Diphosphate | cytoplasm | 2.7.7.41 | HMPREF1565_RS02325 or HMPREF1565_RS15790 | -
CDP-Diacylglycerol pyrophostatase (n-C14:0) | CDP-1,2-ditetradecanoylglycerol + H2O => CMP + 2 H+ + 1,2-ditetradecanoyl-sn-glycerol 3-phosphate | cytoplasm | 3.6.1.26 | HMPREF1565_RS18105 | -
Phosphatidylglycerol synthase (n-C14:0) | CDP-1,2-ditetradecanoylglycerol + Glycerol 3-phosphate => CMP + H+ + Phosphatidylglycerophosphate (ditetradecanoyl, n-C14:0) | cytoplasm | 2.7.8.5 | HMPREF1565_RS06705 | -
phosphatidylglycerol phosphate phosphatase (n-C14:0) | H2O + Phosphatidylglycerophosphate (ditetradecanoyl, n-C14:0) => Phosphatidylglycerol (ditetradecanoyl, n-C14:0) + phosphate | cytoplasm | 3.1.3.27 | HMPREF1565_RS08720 or HMPREF1565_RS14255 | -
Phosphatidylserine syntase (n-C14:0) | CDP-1,2-ditetradecanoylglycerol + L-serine => CMP + H+ + phosphatidylserine (ditetradecanoyl, n-C14:0) | cytoplasm | 2.7.8.8 | HMPREF1565_RS03945 | -
Phosphatidylserine decarboxylase (n-C14:0) | H+ + phosphatidylserine (ditetradecanoyl, n-C14:0) => CO2 + phosphatidylethanolamine (ditetradecanoyl, n-C14:0) | cytoplasm | 4.1.1.65 | HMPREF1565_RS18220 | -
diacylglycerol kinase (n-C14:1) | 1,2-Diacyl-sn-glycerol (ditetradec-7-enoyl, n-C14:1) + ATP => ADP + H+ + 1,2-ditetradec-7-enoyl-sn-glycerol 3-phosphate | cytoplasm | 2.7.1.107 | HMPREF1565_RS03100 | -
CDP-diacylglycerol synthetase (n-C14:1) | CTP + H+ + 1,2-ditetradec-7-enoyl-sn-glycerol 3-phosphate => CDP-1,2-ditetradec-7-enoylglycerol + Diphosphate | cytoplasm | 2.7.7.41 | HMPREF1565_RS15790 or HMPREF1565_RS02325 | -
CDP-Diacylglycerol pyrophostatase (n-C14:1) | CDP-1,2-ditetradec-7-enoylglycerol + H2O => CMP + 2 H+ + 1,2-ditetradec-7-enoyl-sn-glycerol 3-phosphate | cytoplasm | 3.6.1.26 | HMPREF1565_RS18105 | -
Phosphatidylglycerol synthase (n-C14:1) | CDP-1,2-ditetradec-7-enoylglycerol + Glycerol 3-phosphate => CMP + H+ + Phosphatidylglycerophosphate (ditetradec-7-enoyl, n-C14:1) | cytoplasm | 2.7.8.5 | HMPREF1565_RS06705 | -
phosphatidylglycerol phosphate phosphatase (n-C14:1) | H2O + Phosphatidylglycerophosphate (ditetradec-7-enoyl, n-C14:1) => Phosphatidylglycerol (ditetradec-7-enoyl, n-C14:1) + phosphate | cytoplasm | 3.1.3.27 | HMPREF1565_RS08720 or HMPREF1565_RS14255 | -
Phosphatidylserine syntase (n-C14:1) | CDP-1,2-ditetradec-7-enoylglycerol + L-serine => CMP + H+ + phosphatidylserine (ditetradec-7-enoyl, n-C14:1) | cytoplasm | 2.7.8.8 | HMPREF1565_RS03945 | -
Phosphatidylserine decarboxylase (n-C14:1) | H+ + phosphatidylserine (ditetradec-7-enoyl, n-C14:1) => CO2 + phosphatidylethanolamine (ditetradec-7-enoyl, n-C14:1) | cytoplasm | 4.1.1.65 | HMPREF1565_RS18220 | -
diacylglycerol kinase (n-C16:0) | 1,2-Diacyl-sn-glycerol (dihexadecanoyl, n-C16:0) + ATP => ADP + H+ + 1,2-dihexadecanoyl-sn-glycerol 3-phosphate | cytoplasm | 2.7.1.107 | HMPREF1565_RS03100 | -
CDP-diacylglycerol synthetase (n-C16:0) | CTP + H+ + 1,2-dihexadecanoyl-sn-glycerol 3-phosphate => CDP-1,2-dihexadecanoylglycerol + Diphosphate | cytoplasm | 2.7.7.41 | HMPREF1565_RS15790 or HMPREF1565_RS02325 | -
CDP-Diacylglycerol pyrophostatase (n-C16:0) | CDP-1,2-dihexadecanoylglycerol + H2O => CMP + 2 H+ + 1,2-dihexadecanoyl-sn-glycerol 3-phosphate | cytoplasm | 3.6.1.26 | HMPREF1565_RS18105 | -
Phosphatidylglycerol synthase (n-C16:0) | CDP-1,2-dihexadecanoylglycerol + Glycerol 3-phosphate => CMP + H+ + Phosphatidylglycerophosphate (dihexadecanoyl, n-C16:0) | cytoplasm | 2.7.8.5 | HMPREF1565_RS06705 | -
phosphatidylglycerol phosphate phosphatase (n-C16:0) | H2O + Phosphatidylglycerophosphate (dihexadecanoyl, n-C16:0) => Phosphatidylglycerol (dihexadecanoyl, n-C16:0) + phosphate | cytoplasm | 3.1.3.27 | HMPREF1565_RS08720 or HMPREF1565_RS14255 | -
Phosphatidylserine syntase (n-C16:0) | CDP-1,2-dihexadecanoylglycerol + L-serine => CMP + H+ + phosphatidylserine (dihexadecanoyl, n-C16:0) | cytoplasm | 2.7.8.8 | HMPREF1565_RS03945 | -
Phosphatidylserine decarboxylase (n-C16:0) | H+ + phosphatidylserine (dihexadecanoyl, n-C16:0) => CO2 + phosphatidylethanolamine (dihexadecanoyl, n-C16:0) | cytoplasm | 4.1.1.65 | HMPREF1565_RS18220 | -
diacylglycerol kinase (n-C16:1) | 1,2-Diacyl-sn-glycerol (dihexadec-9-enoyl, n-C16:1) + ATP => ADP + H+ + 1,2-dihexadec-9-enoyl-sn-glycerol 3-phosphate | cytoplasm | 2.7.1.107 | HMPREF1565_RS03100 | -
CDP-diacylglycerol synthetase (n-C16:1) | CTP + H+ + 1,2-dihexadec-9-enoyl-sn-glycerol 3-phosphate => CDP-1,2-dihexadec-9-enoylglycerol + Diphosphate | cytoplasm | 2.7.7.41 | HMPREF1565_RS15790 or HMPREF1565_RS02325 | -
CDP-Diacylglycerol pyrophostatase (n-C16:1) | CDP-1,2-dihexadec-9-enoylglycerol + H2O => CMP + 2 H+ + 1,2-dihexadec-9-enoyl-sn-glycerol 3-phosphate | cytoplasm | 3.6.1.26 | HMPREF1565_RS18105 | -
Phosphatidylglycerol synthase (n-C16:1) | CDP-1,2-dihexadec-9-enoylglycerol + Glycerol 3-phosphate => CMP + H+ + Phosphatidylglycerophosphate (dihexadec-9-enoyl, n-C16:1) | cytoplasm | 2.7.8.5 | HMPREF1565_RS06705 | -
phosphatidylglycerol phosphate phosphatase (n-C16:1) | H2O + Phosphatidylglycerophosphate (dihexadec-9-enoyl, n-C16:1) => Phosphatidylglycerol (dihexadec-9-enoyl, n-C16:1) + phosphate | cytoplasm | 3.1.3.27 | HMPREF1565_RS08720 or HMPREF1565_RS14255 | -
Phosphatidylserine syntase (n-C16:1) | CDP-1,2-dihexadec-9-enoylglycerol + L-serine => CMP + H+ + phosphatidylserine (dihexadec-9-enoyl, n-C16:1) | cytoplasm | 2.7.8.8 | HMPREF1565_RS03945 | -
Phosphatidylserine decarboxylase (n-C16:1) | H+ + phosphatidylserine (dihexadec-9-enoyl, n-C16:1) => CO2 + phosphatidylethanolamine (dihexadec-9enoyl, n-C16:1) | cytoplasm | 4.1.1.65 | HMPREF1565_RS18220 | -
diacylglycerol kinase (n-C18:1) | 1,2-Diacyl-sn-glycerol (dioctadec-11-enoyl, n-C18:1) + ATP => ADP + H+ + 1,2-dioctadec-11-enoyl-sn-glycerol 3-phosphate | cytoplasm | 2.7.1.107 | HMPREF1565_RS03100 | -
CDP-diacylglycerol synthetase (n-C18:1) | CTP + H+ + 1,2-dioctadec-11-enoyl-sn-glycerol 3-phosphate => CDP-1,2-dioctadec-11-enoylglycerol + Diphosphate | cytoplasm | 2.7.7.41 | HMPREF1565_RS15790 or HMPREF1565_RS02325 | -
CDP-Diacylglycerol pyrophostatase (n-C18:1) | CDP-1,2-dioctadec-11-enoylglycerol + H2O => CMP + 2 H+ + 1,2-dioctadec-11-enoyl-sn-glycerol 3-phosphate | cytoplasm | 3.6.1.26 | HMPREF1565_RS18105 | -
Phosphatidylglycerol synthase (n-C18:1) | CDP-1,2-dioctadec-11-enoylglycerol + Glycerol 3-phosphate => CMP + H+ + Phosphatidylglycerophosphate (dioctadec-11-enoyl, n-C18:1) | cytoplasm | 2.7.8.5 | HMPREF1565_RS06705 | -
phosphatidylglycerol phosphate phosphatase (n-C18:1) | H2O + Phosphatidylglycerophosphate (dioctadec-11-enoyl, n-C18:1) => Phosphatidylglycerol (dioctadec-11-enoyl, n-C18:1) + phosphate | cytoplasm | 3.1.3.27 | HMPREF1565_RS08720 or HMPREF1565_RS14255 | -
Phosphatidylserine syntase (n-C18:1) | CDP-1,2-dioctadec-11-enoylglycerol + L-serine => CMP + H+ + phosphatidylserine (dioctadec-11-enoyl, n-C18:1) | cytoplasm | 2.7.8.8 | HMPREF1565_RS03945 | -
Phosphatidylserine decarboxylase (n-C18:1) | H+ + phosphatidylserine (dioctadec-11-enoyl, n-C18:1) => CO2 + phosphatidylethanolamine (dioctadec-11-enoyl, n-C18:1) | cytoplasm | 4.1.1.65 | HMPREF1565_RS18220 | -
Glycerophosphodiester Phosphodiesterase (Glycerophosphocholine) | sn-Glycero-3-phosphocholine + H2O => Choline + Glycerol 3-phosphate + H+ | cytoplasm | 3.1.4.2, 3.1.4.46 | HMPREF1565_RS07905 or HMPREF1565_RS17230 | -
glycerol-3-phosphate acyltransferase (C12:0) | Dodecanoyl-ACP (n-C12:0ACP) + Glycerol 3-phosphate => 1-acyl-sn-glycerol 3-phosphate(2-) + acyl carrier protein | cytoplasm | 2.3.1.15 | HMPREF1565_RS03095 or HMPREF1565_RS00590 or HMPREF1565_RS12905 | -
Lysophospholipase L1 (2-acylglycerophosphotidate, n-C12:0) | 1-acyl-sn-glycerol 3-phosphate(2-) + H2O => laurate + Glycerol 3-phosphate + H+ | cytoplasm | 3.1.1.5 | HMPREF1565_RS18245 | -
glycerol-3-phosphate acyltransferase (C14:0) | Glycerol 3-phosphate + Myristoyl-ACP (n-C14:0ACP) => 1-tetradecanoyl-sn-glycerol 3-phosphate + acyl carrier protein | cytoplasm | 2.3.1.15 | HMPREF1565_RS03095 | -
1-tetradecanoyl-sn-glycerol 3-phosphate O-acyltransferase (n-C14:0) | 1-tetradecanoyl-sn-glycerol 3-phosphate + Myristoyl-ACP (n-C14:0ACP) => acyl carrier protein + 1,2-ditetradecanoyl-sn-glycerol 3-phosphate | cytoplasm | 2.3.1.51 | HMPREF1565_RS02330 or HMPREF1565_RS16090 | -
Lysophospholipase L1 (2-acylglycerophosphotidate, n-C14:0) | 1-tetradecanoyl-sn-glycerol 3-phosphate + H2O => Glycerol 3-phosphate + H+ + tetradecanoate (n-C14:0) | cytoplasm | 3.1.1.5 | HMPREF1565_RS18245 | -
glycerol-3-phosphate acyltransferase (C14:1) | Glycerol 3-phosphate + cis-tetradec-7-enoyl-[acyl-carrier protein] (n-C14:1) => 1-tetradec-7-enoyl-sn-glycerol 3-phosphate + acyl carrier protein | cytoplasm | 2.3.1.15 | HMPREF1565_RS03095 or HMPREF1565_RS00590 or HMPREF1565_RS12905 | -
Lysophospholipase L1 (2-acylglycerophosphotidate, n-C14:1) | 1-tetradec-7-enoyl-sn-glycerol 3-phosphate + H2O => Glycerol 3-phosphate + H+ + tetradecenoate (n-C14:1) | cytoplasm | 3.1.1.5 | HMPREF1565_RS18245 | -
glycerol-3-phosphate acyltransferase (C16:0) | Glycerol 3-phosphate + Palmitoyl-ACP (n-C16:0ACP) => 1-hexadecanoyl-sn-glycerol 3-phosphate + acyl carrier protein | cytoplasm | 2.3.1.15 | HMPREF1565_RS03095 or HMPREF1565_RS12905 or HMPREF1565_RS00590 | -
Lysophospholipase L1 (2-acylglycerophosphotidate, n-C16:0) | 1-hexadecanoyl-sn-glycerol 3-phosphate + H2O => Glycerol 3-phosphate + H+ + Hexadecanoate (n-C16:0) | cytoplasm | 3.1.1.5 | HMPREF1565_RS18245 | -
glycerol-3-phosphate acyltransferase (C16:1) | Glycerol 3-phosphate + cis-hexadec-9-enoyl-[acyl-carrier protein] (n-C16:1) => 1-hexadec-9-enoyl-sn-glycerol 3-phosphate + acyl carrier protein | cytoplasm | 2.3.1.15 | HMPREF1565_RS03095 | -
Lysophospholipase L1 (2-acylglycerophosphotidate, n-C16:1) | 1-hexadec-9-enoyl-sn-glycerol 3-phosphate + H2O => Glycerol 3-phosphate + H+ + Hexadecenoate (n-C16:1) | cytoplasm | 3.1.1.5 | HMPREF1565_RS18245 | -
glycerol-3-phosphate acyltransferase (C18:0) | Glycerol 3-phosphate + Octadecanoyl-ACP (n-C18:0ACP) => 1-octadecanoyl-sn-glycerol 3-phosphate + acyl carrier protein | cytoplasm | 2.3.1.15 | HMPREF1565_RS03095 | -
1-octadecanoyl-sn-glycerol 3-phosphate O-acyltransferase (n-C18:0) | 1-octadecanoyl-sn-glycerol 3-phosphate + Octadecanoyl-ACP (n-C18:0ACP) => acyl carrier protein + 1,2-dioctadecanoyl-sn-glycerol 3-phosphate | cytoplasm | 2.3.1.51 | - | -
CDP-diacylglycerol synthetase (n-C18:0) | CTP + H+ + 1,2-dioctadecanoyl-sn-glycerol 3-phosphate => CDP-1,2-dioctadecanoylglycerol + Diphosphate | cytoplasm | 2.7.7.41 | HMPREF1565_RS02325 or HMPREF1565_RS15790 | -
CDP-Diacylglycerol pyrophostatase (n-C18:0) | CDP-1,2-dioctadecanoylglycerol + H2O => CMP + 2 H+ + 1,2-dioctadecanoyl-sn-glycerol 3-phosphate | cytoplasm | 3.6.1.26 | HMPREF1565_RS18105 | -
Phosphatidate phosphatase (n-C18:0) | H2O + 1,2-dioctadecanoyl-sn-glycerol 3-phosphate => 1,2-Diacyl-sn-glycerol (dioctadecanoyl, n-C18:0) + phosphate | cytoplasm | 3.1.3.4 | - | -
diacylglycerol kinase (n-C18:0) | 1,2-Diacyl-sn-glycerol (dioctadecanoyl, n-C18:0) + ATP => ADP + H+ + 1,2-dioctadecanoyl-sn-glycerol 3-phosphate | cytoplasm | 2.7.1.107 | HMPREF1565_RS03100 | -
Phospholipase A1 (phosphatidate, n-C18:0) | H2O + 1,2-dioctadecanoyl-sn-glycerol 3-phosphate => 2-octadecanoyl-sn-glycerol 3-phosphate + octadecanoate (n-C18:0) | cytoplasm | 3.1.1.32 | HMPREF1565_RS18255 | -
Lysophospholipase L2 (2-acylglycerophosphotidate, n-C18:0) | 2-octadecanoyl-sn-glycerol 3-phosphate + H2O => Glycerol 3-phosphate + 2 H+ + octadecanoate (n-C18:0) | cytoplasm | 3.1.1.5 | HMPREF1565_RS18245 | -
glycerol-3-phosphate acyltransferase (C18:1) | Glycerol 3-phosphate + cis-octadec-11-enoyl-[acyl-carrier protein] (n-C18:1) => 1-octadec-11-enoyl-sn-glycerol 3-phosphate + acyl carrier protein | cytoplasm | 2.3.1.15 | HMPREF1565_RS03095 | -
1-octadec-7-enoyl-sn-glycerol 3-phosphate O-acyltransferase (n-C18:1) | 1-octadec-11-enoyl-sn-glycerol 3-phosphate + cis-octadec-11-enoyl-[acyl-carrier protein] (n-C18:1) => acyl carrier protein + 1,2-dioctadec-11-enoyl-sn-glycerol 3-phosphate | cytoplasm | 2.3.1.51 | HMPREF1565_RS16090 or HMPREF1565_RS02330 | -
Lysophospholipase L1 (2-acylglycerophosphotidate, n-C18:1) | 1-octadec-11-enoyl-sn-glycerol 3-phosphate + H2O => Glycerol 3-phosphate + H+ + octadecenoate (n-C18:1) | cytoplasm | 3.1.1.5 | HMPREF1565_RS18245 | -
anteisopentadecanoyl-glycerol-3-phosphate O-acyltransferase | fa4coa,Anteiso-C15:0 CoA Anteisopentadecanoyl-CoA + Glycerol 3-phosphate + H+ => 1-anteisopentadecanoyl-sn-glycerol 3-phosphate (12-methyl-tetradecanoyl, anteiso-C15) + CoA | cytoplasm | 2.3.1.15 | HMPREF1565_RS03095 | -
anteisoheptadecanoyl-glycerol-3-phosphate O-acyltransferase | fa12coa,Anteiso-C17:0 CoA Anteisoheptadecanoyl-CoA + Glycerol 3-phosphate => 1-anteisoheptadecanoyl-sn-glycerol 3-phosphate (14-methyl-hexadecanoyl, anteiso-C17) + CoA | cytoplasm | 2.3.1.15 | HMPREF1565_RS03095 | -
isotetradecanoyl-glycerol-3-phosphate O-acyltransferase | Glycerol 3-phosphate + H+ + fa1coa,Iso-C14:0 CoA Isotetradecanoyl-CoA => 1-isotetradecanoyl-sn-glycerol 3-phosphate (12-methyl-tridecanoyl, iso-C14) + CoA | cytoplasm | 2.3.1.15 | HMPREF1565_RS03095 | -
isopentadecanoyl-glycerol-3-phosphate O-acyltransferase | Glycerol 3-phosphate + H+ + fa3coa,Iso-C15:0 CoA Isopentadecanoyl-CoA => 1-isopentadecanoyl-sn-glycerol 3-phosphate (13-methyl-tetradecanoyl, iso-C15) + CoA | cytoplasm | 2.3.1.15 | HMPREF1565_RS03095 | -
isohexadecanoyl-glycerol-3-phosphate O-acyltransferase | Glycerol 3-phosphate + H+ + fa6coa,Iso-C16:0 CoA Isohexadecanoyl-CoA => 1-isohexadecanoyl-sn-glycerol 3-phosphate (14-methyl-pentadecanoyl, iso-C16) + CoA | cytoplasm | 2.3.1.15 | HMPREF1565_RS03095 | -
isoheptadecanoyl-glycerol-3-phosphate O-acyltransferase | Glycerol 3-phosphate + fa11coa, Iso-C17:0 CoA Isoheptadecanoyl-CoA => 1-isoheptadecanoyl-sn-glycerol 3-phosphate (15-methyl-hexadecanoyl, iso-C17) + CoA | cytoplasm | 2.3.1.15 | HMPREF1565_RS03095 | -
Glycerol-3-Phosphate Dehydrogenase (NAD) | Glycerol 3-phosphate + NAD+ <=> Dihydroxyacetone phosphate + H+ + NADH | cytoplasm | 1.1.1.94 | HMPREF1565_RS02445 | -
Alkaline Phosphatase | Dihydroxyacetone phosphate + H2O => glycerone + phosphate | cytoplasm | 3.1.3.1 | HMPREF1565_RS09210 | -
glycerol-3-phosphate dehydrogenase (NADP) | Glycerol 3-phosphate + NADP+ => Dihydroxyacetone phosphate + H+ + NADPH | cytoplasm | 1.1.1.94 | HMPREF1565_RS02445 | -
glycerol-3-phosphate dehydrogenase (ubiquinone-8) | Glycerol 3-phosphate + Ubiquinone-8 => Dihydroxyacetone phosphate + Ubiquinol-8 | cytoplasm | 1.1.99.5 | HMPREF1565_RS01320 or (HMPREF1565_RS16955 and HMPREF1565_RS16960) or HMPREF1565_RS16950 | -
glycerol-3-phosphate dehydrogenase (menaquinone-8) | Glycerol 3-phosphate + Menaquinone 8 => Dihydroxyacetone phosphate + Menaquinol 8 | cytoplasm | 1.1.99.5 | HMPREF1565_RS01320 or (HMPREF1565_RS16960 and HMPREF1565_RS16955) | -
glycerol-3-phosphate dehydrogenase (demethylmenaquinone-8) | 2-Demethylmenaquinone 8 + Glycerol 3-phosphate => 2-Demethylmenaquinol 8 + Dihydroxyacetone phosphate | cytoplasm | 1.1.99.5 | HMPREF1565_RS01320 or (HMPREF1565_RS16955 and HMPREF1565_RS16960) | -
glycerol 3 phosphate dehydrogenase FAD irreversible | FAD + Glycerol 3-phosphate => Dihydroxyacetone phosphate + FADH2 | cytoplasm | - | HMPREF1565_RS16955 or HMPREF1565_RS01320 or HMPREF1565_RS16960 | -
Phosphatidylglycerol synthase (n-C18:0) | CDP-1,2-dioctadecanoylglycerol + Glycerol 3-phosphate => CMP + H+ + Phosphatidylglycerophosphate (dioctadecanoyl, n-C18:0) | cytoplasm | 2.7.8.5 | HMPREF1565_RS06705 | -
phosphatidylglycerol phosphate phosphatase (n-C18:0) | H2O + Phosphatidylglycerophosphate (dioctadecanoyl, n-C18:0) => Phosphatidylglycerol (dioctadecanoyl, n-C18:0) + phosphate | cytoplasm | 3.1.3.27 | HMPREF1565_RS08720 or HMPREF1565_RS14255 | -
stearoyl-cardiolipin synthase | 2 Phosphatidylglycerol (dioctadecanoyl, n-C18:0) <=> cardiolipin (tetraoctadecanoyl, n-C18:0) + Glycerol | cytoplasm | 2.7.8.- | - | -
Glycerol Kinase | ATP + Glycerol => ADP + Glycerol 3-phosphate + H+ | cytoplasm | 2.7.1.30 | HMPREF1565_RS11410 or HMPREF1565_RS02275 | -
anteisopentadecanoyl-CDPdiacylglycerolsn-glycerol-3-phosphate 3-phosphatidyltransferase | CDP-1,2-dianteisopentadecanoylglycerol (12-methyl-tetradecanoyl, anteiso-C15) + Glycerol 3-phosphate => CMP + H+ + Phosphatidylglycerophosphate (12-methyl-tetradecanoyl, anteiso-C15) | cytoplasm | 2.7.8.5 | HMPREF1565_RS06705 | -
anteisopentadecanoyl-Phosphatidylglycerophosphate phosphohydrolase | H2O + Phosphatidylglycerophosphate (12-methyl-tetradecanoyl, anteiso-C15) => Phosphatidylglycerol (12-methyl-tetradecanoyl, anteiso-C15) + phosphate | cytoplasm | 3.1.3.27 | HMPREF1565_RS08720 or HMPREF1565_RS14255 | -
anteisoheptadecanoyl-CDPdiacylglycerolsn-glycerol-3-phosphate 3-phosphatidyltransferase | CDP-1,2-dianteisoheptadecanoylglycerol (14-methyl-hexadecanoyl, anteiso-C17) + Glycerol 3-phosphate => CMP + H+ + Phosphatidylglycerophosphate (14-methyl-hexadecanoyl, anteiso-C17) | cytoplasm | 2.7.8.5 | HMPREF1565_RS06705 | -
anteisoheptadecanoyl-Phosphatidylglycerophosphate phosphohydrolase | H2O + Phosphatidylglycerophosphate (14-methyl-hexadecanoyl, anteiso-C17) => Phosphatidylglycerol (14-methyl-hexadecanoyl, anteiso-C17) + phosphate | cytoplasm | 3.1.3.27 | HMPREF1565_RS08720 or HMPREF1565_RS14255 | -
isotetradecanoyl-CDPdiacylglycerolsn-glycerol-3-phosphate 3-phosphatidyltransferase | CDP-1,2-diisotetradecanoylglycerol (12-methyl-tridecanoyl, iso-C14) + Glycerol 3-phosphate => CMP + H+ + Phosphatidylglycerophosphate (12-methyltridecanoyl, iso-C14) | cytoplasm | 2.7.8.5 | HMPREF1565_RS06705 | -
isotetradecanoyl-Phosphatidylglycerophosphate phosphohydrolase | H2O + Phosphatidylglycerophosphate (12-methyltridecanoyl, iso-C14) => Phosphatidylglycerol (12-methyltridecanoyl, iso-C14) + phosphate | cytoplasm | 3.1.3.27 | HMPREF1565_RS08720 or HMPREF1565_RS14255 | -
isopentadecanoyl-CDPdiacylglycerolsn-glycerol-3-phosphate 3-phosphatidyltransferase | CDP-1,2-diisopentadecanoylglycerol (13-methyl-tetradecanoyl, iso-C15) + Glycerol 3-phosphate => CMP + H+ + Phosphatidylglycerophosphate (13-methyltetradecanoyl, iso-C15) | cytoplasm | 2.7.8.5 | HMPREF1565_RS06705 | -
isopentadecanoyl-Phosphatidylglycerophosphate phosphohydrolase | H2O + Phosphatidylglycerophosphate (13-methyltetradecanoyl, iso-C15) => Phosphatidylglycerol (13-methyltetradecanoyl, iso-C15) + phosphate | cytoplasm | 3.1.3.27 | HMPREF1565_RS08720 or HMPREF1565_RS14255 | -
isohexadecanoyl-CDPdiacylglycerolsn-glycerol-3-phosphate 3-phosphatidyltransferase | CDP-1,2-diisohexadecanoylglycerol (14-methyl-pentadecanoyl, iso-C16) + Glycerol 3-phosphate => CMP + H+ + Phosphatidylglycerophosphate (14-methylpentadecanoyl, iso-C16) | cytoplasm | 2.7.8.5 | HMPREF1565_RS06705 | -
isohexadecanoyl-Phosphatidylglycerophosphate phosphohydrolase | H2O + Phosphatidylglycerophosphate (14-methylpentadecanoyl, iso-C16) => Phosphatidylglycerol (14-methylpentadecanoyl, iso-C16) + phosphate | cytoplasm | 3.1.3.27 | HMPREF1565_RS08720 or HMPREF1565_RS14255 | -
isoheptadecanoyl-CDPdiacylglycerolsn-glycerol-3-phosphate 3-phosphatidyltransferase | CDP-1,2-diisoheptadecanoylglycerol (15-methyl-hexadecanoyl, iso-C17) + Glycerol 3-phosphate => CMP + H+ + Phosphatidylglycerophosphate (15-methyl-hexadecanoyl, iso-C17) | cytoplasm | 2.7.8.5 | HMPREF1565_RS06705 | -
isoheptadecanoyl-Phosphatidylglycerophosphate phosphohydrolase | H2O + Phosphatidylglycerophosphate (15-methyl-hexadecanoyl, iso-C17) => Phosphatidylglycerol (15-methyl-hexadecanoyl, iso-C17) + phosphate | cytoplasm | 3.1.3.27 | HMPREF1565_RS08720 or HMPREF1565_RS14255 | -
Phosphatidylserine syntase (n-C18:0) | CDP-1,2-dioctadecanoylglycerol + L-serine => CMP + H+ + phosphatidylserine (dioctadecanoyl, n-C18:0) | cytoplasm | 2.7.8.8 | HMPREF1565_RS03945 | -
Phosphatidylserine decarboxylase (n-C18:0) | H+ + phosphatidylserine (dioctadecanoyl, n-C18:0) => CO2 + phosphatidylethanolamine (dioctadecanoyl, n-C18:0) | cytoplasm | 4.1.1.65 | HMPREF1565_RS18220 | -
Lysophospholipase L1 (2-acylglycerophosphotidate, n-C18:0) | 1-octadecanoyl-sn-glycerol 3-phosphate + H2O => Glycerol 3-phosphate + H+ + octadecanoate (n-C18:0) | cytoplasm | 3.1.1.5 | HMPREF1565_RS18245 | -
Glycerophosphodiester phosphodiesterase (Glycerophosphoserine) | Glycerophosphoserine + H2O => Glycerol 3-phosphate + H+ + L-serine | cytoplasm | 3.1.4.46 | HMPREF1565_RS07905 or HMPREF1565_RS17230 | -
anteisopentadecanoyl-CDPdiacylglycerol-serine O-phosphatidyltransferase | CDP-1,2-dianteisopentadecanoylglycerol (12-methyl-tetradecanoyl, anteiso-C15) + L-serine => CMP + H+ + Phosphatidylserine (12-methyl-tetradecanoyl, anteiso-C15) | cytoplasm | 2.7.8.8 | HMPREF1565_RS03945 | -
anteisopentadecanoyl-phosphatidylserine decarboxylase | H+ + Phosphatidylserine (12-methyl-tetradecanoyl, anteiso-C15) => CO2 + Phosphatidylethanolamine (12-methyl-tetradecanoyl, anteiso-C15) | cytoplasm | 4.1.1.65 | HMPREF1565_RS18220 | -
anteisoheptadecanoyl-CDPdiacylglycerol-serine O-phosphatidyltransferase | CDP-1,2-dianteisoheptadecanoylglycerol (14-methyl-hexadecanoyl, anteiso-C17) + L-serine => CMP + H+ + Phosphatidylserine (14-methyl-hexadecanoyl, anteiso-C17) | cytoplasm | 2.7.8.8 | HMPREF1565_RS03945 | -
anteisoheptadecanoyl-phosphatidylserine decarboxylase | H+ + Phosphatidylserine (14-methyl-hexadecanoyl, anteiso-C17) => CO2 + Phosphatidylethanolamine (14-methyl-hexadecanoyl, anteiso-C17) | cytoplasm | 4.1.1.65 | HMPREF1565_RS18220 | -
isotetradecanoyl-CDPdiacylglycerol-serine O-phosphatidyltransferase | CDP-1,2-diisotetradecanoylglycerol (12-methyl-tridecanoyl, iso-C14) + L-serine => CMP + H+ + Phosphatidylserine (12-methyl-tridecanoyl, iso-C14) | cytoplasm | 2.7.8.8 | HMPREF1565_RS03945 | -
isotetradecanoyl-phosphatidylserine decarboxylase | H+ + Phosphatidylserine (12-methyl-tridecanoyl, iso-C14) => CO2 + Phosphatidylethanolamine (12-methyl-tridecanoyl, iso-C14) | cytoplasm | 4.1.1.65 | HMPREF1565_RS18220 | -
isopentadecanoyl-CDPdiacylglycerol-serine O-phosphatidyltransferase | CDP-1,2-diisopentadecanoylglycerol (13-methyl-tetradecanoyl, iso-C15) + L-serine => CMP + H+ + Phosphatidylserine (13-methyl-tetradecanoyl, iso-C15) | cytoplasm | 2.7.8.8 | HMPREF1565_RS03945 | -
isopentadecanoyl-phosphatidylserine decarboxylase | H+ + Phosphatidylserine (13-methyl-tetradecanoyl, iso-C15) => CO2 + Phosphatidylethanolamine (13-methyl-tetradecanoyl, iso-C15) | cytoplasm | 4.1.1.65 | HMPREF1565_RS18220 | -
isohexadecanoyl-CDPdiacylglycerol-serine O-phosphatidyltransferase | CDP-1,2-diisohexadecanoylglycerol (14-methyl-pentadecanoyl, iso-C16) + L-serine => CMP + H+ + Phosphatidylserine (14-methyl-pentadecanoyl, iso-C16) | cytoplasm | 2.7.8.8 | HMPREF1565_RS03945 | -
isohexadecanoyl-phosphatidylserine decarboxylase | H+ + Phosphatidylserine (14-methyl-pentadecanoyl, iso-C16) => CO2 + Phosphatidylethanolamine (14-methyl-pentadecanoyl, iso-C16) | cytoplasm | 4.1.1.65 | HMPREF1565_RS18220 | -
isoheptadecanoyl-CDPdiacylglycerol-serine O-phosphatidyltransferase | CDP-1,2-diisoheptadecanoylglycerol (15-methyl-hexadecanoyl, iso-C17) + L-serine => CMP + H+ + Phosphatidylserine (15-methyl-hexadecanoyl, iso-C17) | cytoplasm | 2.7.8.8 | HMPREF1565_RS03945 | -
isoheptadecanoyl-phosphatidylserine decarboxylase | H+ + Phosphatidylserine (15-methyl-hexadecanoyl, iso-C17) => CO2 + Phosphatidylethanolamine (15-methyl-hexadecanoyl, iso-C17) | cytoplasm | 4.1.1.65 | HMPREF1565_RS18220 | -
anteisoheptadecanoyl-Diacylglycerol kinase | 1,2-Dianteisoheptadecanoyl-sn-glycerol + ATP => ADP + H+ + 1,2-dianteisoheptadecanoyl-sn-glycerol 3-phosphate (14-methyl-hexadecanoyl, anteiso-C17) | cytoplasm | 2.7.1.107 | HMPREF1565_RS03100 | -
anteisoheptadecanoyl-phosphatidate cytidylyltransferase | CTP + H+ + 1,2-dianteisoheptadecanoyl-sn-glycerol 3-phosphate (14-methyl-hexadecanoyl, anteiso-C17) => CDP-1,2-dianteisoheptadecanoylglycerol (14-methyl-hexadecanoyl, anteiso-C17) + Diphosphate | cytoplasm | 2.7.7.41 | HMPREF1565_RS15790 or HMPREF1565_RS02325 | -
anteisopentadecanoyl-Diacylglycerol kinase | 1,2-Dianteisopentadecanoyl-sn-glycerol + ATP => ADP + H+ + 1,2-dianteisopentadecanoyl-sn-glycerol 3-phosphate (12-methyl-tetradecanoyl, anteiso-C15) | cytoplasm | 2.7.1.107 | HMPREF1565_RS03100 | -
anteisopentadecanoyl-phosphatidate cytidylyltransferase | CTP + H+ + 1,2-dianteisopentadecanoyl-sn-glycerol 3-phosphate (12-methyl-tetradecanoyl, anteiso-C15) => CDP-1,2-dianteisopentadecanoylglycerol (12-methyl-tetradecanoyl, anteiso-C15) + Diphosphate | cytoplasm | 2.7.7.41 | HMPREF1565_RS02325 or HMPREF1565_RS15790 | -
isoheptadecanoyl-Diacylglycerol kinase | 1,2-Diisoheptadecanoyl-sn-glycerol + ATP => ADP + H+ + 1,2-diisoheptadecanoyl-sn-glycerol 3-phosphate (15-methyl-hexadecanoyl, iso-C17) | cytoplasm | 2.7.1.107 | HMPREF1565_RS03100 | -
isoheptadecanoyl-phosphatidate cytidylyltransferase | CTP + H+ + 1,2-diisoheptadecanoyl-sn-glycerol 3-phosphate (15-methyl-hexadecanoyl, iso-C17) => CDP-1,2-diisoheptadecanoylglycerol (15-methyl-hexadecanoyl, iso-C17) + Diphosphate | cytoplasm | 2.7.7.41 | HMPREF1565_RS02325 or HMPREF1565_RS15790 | -
isohexadecanoyl-Diacylglycerol kinase | 1,2-Diisohexadecanoyl-sn-glycerol + ATP => ADP + H+ + 1,2-diisohexadecanoyl-sn-glycerol 3-phosphate (14-methyl-pentadecanoyl, iso-C16) | cytoplasm | 2.7.1.107 | HMPREF1565_RS03100 | -
isohexadecanoyl-phosphatidate cytidylyltransferase | CTP + H+ + 1,2-diisohexadecanoyl-sn-glycerol 3-phosphate (14-methyl-pentadecanoyl, iso-C16) => CDP-1,2-diisohexadecanoylglycerol (14-methyl-pentadecanoyl, iso-C16) + Diphosphate | cytoplasm | 2.7.7.41 | HMPREF1565_RS02325 or HMPREF1565_RS15790 | -
isopentadecanoyl-Diacylglycerol kinase | 1,2-Diisopentadecanoyl-sn-glycerol + ATP => ADP + H+ + 1,2-diisopentadecanoyl-sn-glycerol 3-phosphate (13-methyl-tetradecanoyl, iso-C15) | cytoplasm | 2.7.1.107 | HMPREF1565_RS03100 | -
isopentadecanoyl-phosphatidate cytidylyltransferase | CTP + H+ + 1,2-diisopentadecanoyl-sn-glycerol 3-phosphate (13-methyl-tetradecanoyl, iso-C15) => CDP-1,2-diisopentadecanoylglycerol (13-methyl-tetradecanoyl, iso-C15) + Diphosphate | cytoplasm | 2.7.7.41 | HMPREF1565_RS15790 or HMPREF1565_RS02325 | -
isotetradecanoyl-Diacylglycerol kinase | 1,2-Diisotetradecanoyl-sn-glycerol + ATP => ADP + H+ + 1,2-diisotetradecanoyl-sn-glycerol 3-phosphate (12-methyl-tridecanoyl, iso-C14) | cytoplasm | 2.7.1.107 | HMPREF1565_RS03100 | -
isotetradecanoyl-phosphatidate cytidylyltransferase | CTP + H+ + 1,2-diisotetradecanoyl-sn-glycerol 3-phosphate (12-methyl-tridecanoyl, iso-C14) => CDP-1,2-diisotetradecanoylglycerol (12-methyl-tridecanoyl, iso-C14) + Diphosphate | cytoplasm | 2.7.7.41 | HMPREF1565_RS02325 or HMPREF1565_RS15790 | -
Lysophospholipase L1 (2-acylglycerophosphoethanolamine, n-C12:0) | 1-Acyl-sn-glycero-3-phosphoethanolamine (n-C12:0) + H2O => laurate + sn-Glycero-3-phosphoethanolamine + H+ | cytoplasm | 3.1.1.5 | HMPREF1565_RS18245 | -
Glycerophosphodiester phosphodiesterase (Glycerophosphoethanolamine) | sn-Glycero-3-phosphoethanolamine + H2O => Ethanolamine + Glycerol 3-phosphate + H+ | cytoplasm | 3.1.4.46 | HMPREF1565_RS17230 or HMPREF1565_RS07905 | -
Lysophospholipase L1 (2-acylglycerophosphoethanolamine, n-C14:0) | 1-Acyl-sn-glycero-3-phosphoethanolamine (n-C14:0) + H2O => sn-Glycero-3-phosphoethanolamine + H+ + tetradecanoate (n-C14:0) | cytoplasm | 3.1.1.5 | HMPREF1565_RS18245 | -
Lysophospholipase L1 (2-acylglycerophosphoethanolamine, n-C14:1) | 1-Acyl-sn-glycero-3-phosphoethanolamine (n-C14:1) + H2O => sn-Glycero-3-phosphoethanolamine + H+ + tetradecenoate (n-C14:1) | cytoplasm | 3.1.1.5 | HMPREF1565_RS18245 | -
Lysophospholipase L1 (2-acylglycerophosphoethanolamine, n-C16:0) | 1-Acyl-sn-glycero-3-phosphoethanolamine (n-C16:0) + H2O => sn-Glycero-3-phosphoethanolamine + H+ + Hexadecanoate (n-C16:0) | cytoplasm | 3.1.1.5 | HMPREF1565_RS18245 | -
Lysophospholipase L1 (2-acylglycerophosphoethanolamine, n-C16:1) | 1-Acyl-sn-glycero-3-phosphoethanolamine (n-C16:1) + H2O => sn-Glycero-3-phosphoethanolamine + H+ + Hexadecenoate (n-C16:1) | cytoplasm | 3.1.1.5 | HMPREF1565_RS18245 | -
Lysophospholipase L1 (2-acylglycerophosphoethanolamine, n-C18:0) | 1-Acyl-sn-glycero-3-phosphoethanolamine (n-C18:0) + H2O => sn-Glycero-3-phosphoethanolamine + H+ + octadecanoate (n-C18:0) | cytoplasm | 3.1.1.5 | HMPREF1565_RS18245 | -
Lysophospholipase L1 (2-acylglycerophosphoethanolamine, n-C18:1) | 1-Acyl-sn-glycero-3-phosphoethanolamine (n-C18:1) + H2O => sn-Glycero-3-phosphoethanolamine + H+ + octadecenoate (n-C18:1) | cytoplasm | 3.1.1.5 | HMPREF1565_RS18245 | -
Lysophospholipase L1 (2-acylglycerophosphoglycerol, n-C12:0) | 1-Acyl-sn-glycero-3-phosphoglycerol (n-C12:0) + H2O => laurate + Glycerophosphoglycerol + H+ | cytoplasm | 3.1.1.5 | HMPREF1565_RS18245 | -
Glycerophosphodiester phosphodiesterase (Glycerophosphoglycerol) | Glycerophosphoglycerol + H2O => Glycerol 3-phosphate + Glycerol + H+ | cytoplasm | 3.1.4.46 | HMPREF1565_RS07905 or HMPREF1565_RS17230 | -
Lysophospholipase L1 (2-acylglycerophosphoglycerol, n-C14:0) | 1-Acyl-sn-glycero-3-phosphoglycerol (n-C14:0) + H2O => Glycerophosphoglycerol + H+ + tetradecanoate (n-C14:0) | cytoplasm | 3.1.1.5 | HMPREF1565_RS18245 | -
Lysophospholipase L1 (2-acylglycerophosphoglycerol, n-C14:1) | 1-Acyl-sn-glycero-3-phosphoglycerol (n-C14:1) + H2O => Glycerophosphoglycerol + H+ + tetradecenoate (n-C14:1) | cytoplasm | 3.1.1.5 | HMPREF1565_RS18245 | -
Lysophospholipase L1 (2-acylglycerophosphoglycerol, n-C16:0) | 1-Acyl-sn-glycero-3-phosphoglycerol (n-C16:0) + H2O => Glycerophosphoglycerol + H+ + Hexadecanoate (n-C16:0) | cytoplasm | 3.1.1.5 | HMPREF1565_RS18245 | -
Lysophospholipase L1 (2-acylglycerophosphoglycerol, n-C16:1) | 1-Acyl-sn-glycero-3-phosphoglycerol (n-C16:1) + H2O => Glycerophosphoglycerol + H+ + Hexadecenoate (n-C16:1) | cytoplasm | 3.1.1.5 | HMPREF1565_RS18245 | -
Lysophospholipase L1 (2-acylglycerophosphoglycerol, n-C18:0) | 1-Acyl-sn-glycero-3-phosphoglycerol (n-C18:0) + H2O => Glycerophosphoglycerol + H+ + octadecanoate (n-C18:0) | cytoplasm | 3.1.1.5 | HMPREF1565_RS18245 | -
Lysophospholipase L1 (2-acylglycerophosphoglycerol, n-C18:1) | 1-Acyl-sn-glycero-3-phosphoglycerol (n-C18:1) + H2O => Glycerophosphoglycerol + H+ + octadecenoate (n-C18:1) | cytoplasm | 3.1.1.5 | HMPREF1565_RS18245 | -
Lysophospholipase L2 (2-acylglycerophosphotidate, n-C12:0) | 2-dodecanoyl-sn-glycerol 3-phosphate + H2O => laurate + Glycerol 3-phosphate + 2 H+ | cytoplasm | 3.1.1.5 | HMPREF1565_RS18245 | -
Lysophospholipase L2 (2-acylglycerophosphotidate, n-C14:0) | 2-tetradecanoyl-sn-glycerol 3-phosphate + H2O => Glycerol 3-phosphate + 2 H+ + tetradecanoate (n-C14:0) | cytoplasm | 3.1.1.5 | HMPREF1565_RS18245 | -
Lysophospholipase L2 (2-acylglycerophosphotidate, n-C14:1) | 2-tetradec-7-enoyl-sn-glycerol 3-phosphate + H2O => Glycerol 3-phosphate + 2 H+ + tetradecenoate (n-C14:1) | cytoplasm | 3.1.1.5 | HMPREF1565_RS18245 | -
Lysophospholipase L2 (2-acylglycerophosphotidate, n-C16:0) | 2-hexadecanoyl-sn-glycerol 3-phosphate + H2O => Glycerol 3-phosphate + 2 H+ + Hexadecanoate (n-C16:0) | cytoplasm | 3.1.1.5 | HMPREF1565_RS18245 | -
Lysophospholipase L2 (2-acylglycerophosphotidate, n-C16:1) | 2-hexadec-9-enoyl-sn-glycerol 3-phosphate + H2O => Glycerol 3-phosphate + 2 H+ + Hexadecenoate (n-C16:1) | cytoplasm | 3.1.1.5 | HMPREF1565_RS18245 | -
Lysophospholipase L2 (2-acylglycerophosphotidate, n-C18:1) | 2-octadec-11-enoyl-sn-glycerol 3-phosphate + H2O => Glycerol 3-phosphate + 2 H+ + octadecenoate (n-C18:1) | cytoplasm | 3.1.1.5 | HMPREF1565_RS18245 | -
Lysophospholipase L2 (2-acylglycerophosphoethanolamine, n-C12:0) | 2-Acyl-sn-glycero-3-phosphoethanolamine (n-C12:0) + H2O => laurate + sn-Glycero-3-phosphoethanolamine + H+ | cytoplasm | 3.1.1.5 | HMPREF1565_RS18245 | -
Lysophospholipase L2 (2-acylglycerophosphoethanolamine, n-C14:0) | 2-Acyl-sn-glycero-3-phosphoethanolamine (n-C14:0) + H2O => sn-Glycero-3-phosphoethanolamine + H+ + tetradecanoate (n-C14:0) | cytoplasm | 3.1.1.5 | HMPREF1565_RS18245 | -
Lysophospholipase L2 (2-acylglycerophosphoethanolamine, n-C14:1) | 2-Acyl-sn-glycero-3-phosphoethanolamine (n-C14:1) + H2O => sn-Glycero-3-phosphoethanolamine + H+ + tetradecenoate (n-C14:1) | cytoplasm | 3.1.1.5 | HMPREF1565_RS18245 | -
Lysophospholipase L2 (2-acylglycerophosphoethanolamine, n-C16:0) | 2-Acyl-sn-glycero-3-phosphoethanolamine (n-C16:0) + H2O => sn-Glycero-3-phosphoethanolamine + H+ + Hexadecanoate (n-C16:0) | cytoplasm | 3.1.1.5 | HMPREF1565_RS18245 | -
Lysophospholipase L2 (2-acylglycerophosphoethanolamine, n-C16:1) | 2-Acyl-sn-glycero-3-phosphoethanolamine (n-C16:1) + H2O => sn-Glycero-3-phosphoethanolamine + H+ + Hexadecenoate (n-C16:1) | cytoplasm | 3.1.1.5 | HMPREF1565_RS18245 | -
Lysophospholipase L2 (2-acylglycerophosphoethanolamine, n-C18:0) | 2-Acyl-sn-glycero-3-phosphoethanolamine (n-C18:0) + H2O => sn-Glycero-3-phosphoethanolamine + H+ + octadecanoate (n-C18:0) | cytoplasm | 3.1.1.5 | HMPREF1565_RS18245 | -
Lysophospholipase L2 (2-acylglycerophosphoethanolamine, n-C18:1) | 2-Acyl-sn-glycero-3-phosphoethanolamine (n-C18:1) + H2O => sn-Glycero-3-phosphoethanolamine + H+ + octadecenoate (n-C18:1) | cytoplasm | 3.1.1.5 | HMPREF1565_RS18245 | -
Lysophospholipase L2 (2-acylglycerophosphoglycerol, n-C12:0) | 2-Acyl-sn-glycero-3-phosphoglycerol (n-C12:0) + H2O => laurate + Glycerophosphoglycerol + H+ | cytoplasm | 3.1.1.5 | HMPREF1565_RS18245 | -
Lysophospholipase L2 (2-acylglycerophosphoglycerol, n-C14:0) | 2-Acyl-sn-glycero-3-phosphoglycerol (n-C14:0) + H2O => Glycerophosphoglycerol + H+ + tetradecanoate (n-C14:0) | cytoplasm | 3.1.1.5 | HMPREF1565_RS18245 | -
Lysophospholipase L2 (2-acylglycerophosphoglycerol, n-C14:1) | 2-Acyl-sn-glycero-3-phosphoglycerol (n-C14:1) + H2O => Glycerophosphoglycerol + H+ + tetradecenoate (n-C14:1) | cytoplasm | 3.1.1.5 | HMPREF1565_RS18245 | -
Lysophospholipase L2 (2-acylglycerophosphoglycerol, n-C16:0) | 2-Acyl-sn-glycero-3-phosphoglycerol (n-C16:0) + H2O => Glycerophosphoglycerol + H+ + Hexadecanoate (n-C16:0) | cytoplasm | 3.1.1.5 | HMPREF1565_RS18245 | -
Lysophospholipase L2 (2-acylglycerophosphoglycerol, n-C16:1) | 2-Acyl-sn-glycero-3-phosphoglycerol (n-C16:1) + H2O => Glycerophosphoglycerol + H+ + Hexadecenoate (n-C16:1) | cytoplasm | 3.1.1.5 | HMPREF1565_RS18245 | -
Lysophospholipase L2 (2-acylglycerophosphoglycerol, n-C18:0) | 2-Acyl-sn-glycero-3-phosphoglycerol (n-C18:0) + H2O => Glycerophosphoglycerol + H+ + octadecanoate (n-C18:0) | cytoplasm | 3.1.1.5 | HMPREF1565_RS18245 | -
Lysophospholipase L2 (2-acylglycerophosphoglycerol, n-C18:1) | 2-Acyl-sn-glycero-3-phosphoglycerol (n-C18:1) + H2O => Glycerophosphoglycerol + H+ + octadecenoate (n-C18:1) | cytoplasm | 3.1.1.5 | HMPREF1565_RS18245 | -
Malonyl-ACP synthase | Acetoacetyl-ACP + CO2 + CoA => Acetyl-CoA + H+ + Malonyl-[acyl-carrier protein] | cytoplasm | - | HMPREF1565_RS12890 | -